One subsystem of SRR9275288.asm1 (Gibbons-Lab/2021_microbiome_course_data), a genome-scale metabolic model of an organism or community that the file does not name: 4 reactions and 1 gene.
The model file names no subsystems; reactions are grouped by the subsystem or pathway that their identifiers have in BiGG, VMH, KEGG or MetaCyc, so a group may be only a fragment of its pathway.

reaction | equation | compartment | EC | gene rule | PMID
Ferrypioverdine  Pputida specific  Ton dependent transport | Ferrypyoverdine P putida KT2440 specific [extracellular space] + H+ [periplasm] -> Ferrypyoverdine P putida KT2440 specific [periplasm] + H+ [cytosol] | several | - | - | -
Ferrypyoverdine  dissociation reduction  Pputida specific | 2 Ferrypyoverdine P putida KT2440 specific + Reduced pyrroloquinoline-quinone <-> 2 Fe2+ + 2 H+ + Pyrroloquinoline-quinone + 2 Pyoverdine P putida specific | periplasm | - | - | -
Pyoverdine export system | ATP [cytosol] + H2O [cytosol] + Pyoverdine P putida specific [periplasm] -> ADP [cytosol] + H+ [cytosol] + Phosphate [cytosol] + Pyoverdine P putida specific [extracellular space] | several | - | k141_23_166 | -
Ferripyoverdine complex formation  P putida KT2440 specific | Iron (Fe3+) + Pyoverdine P putida specific <-> Ferrypyoverdine P putida KT2440 specific | extracellular space | - | none (spontaneous) | -

Subsystem: Iron uptake and metabolism